# Thiamine metabolism - Vibrio parahaemolyticus O1:Kuk FDA_R31
KEGG pathway vpf00730
Organism: Vibrio parahaemolyticus O1:Kuk FDA_R31 (Prokaryotes > Bacteria > other Gammaproteobacteria > Vibrio)
The steps and any description are KEGG's general ones. This genome's genes are matched to them by orthology.
Class: Metabolism > Metabolism of cofactors and vitamins

Thiamine biosynthesis, prokaryotes, AIR (+ DXP/tyrosine) => TMP/TPP (module M00127, complete in this genome)
(1) Sulfur-carrier protein => Adenylyl-[sulfur-carrier protein]. Sulfur-carrier protein + ATP <=> Adenylyl-[sulfur-carrier protein] + Diphosphate (R07459, EC 2.7.7.73). Catalysed by sulfur carrier protein ThiS adenylyltransferase: M634_01660.
(2) Adenylyl-[sulfur-carrier protein] => Thiocarboxy-[sulfur-carrier protein]. [Enzyme]-S-sulfanylcysteine + Adenylyl-[sulfur-carrier protein] + Reduced acceptor <=> AMP + Thiocarboxy-[sulfur-carrier protein] + [Enzyme]-cysteine + Acceptor (R07461, EC 2.8.1.4). Catalysed by tRNA uracil 4-sulfurtransferase: M634_05375.
(3) New starting compound: L-Tyrosine => Iminoglycine. L-Tyrosine + S-Adenosyl-L-methionine + Reduced acceptor <=> Iminoglycine + 4-Cresol + 5'-Deoxyadenosine + L-Methionine + Acceptor (R10246, EC 4.1.99.19). Catalysed by 2-iminoacetate synthase: thiH (M634_01645).
(4) 1-Deoxy-D-xylulose 5-phosphate + Iminoglycine + Thiocarboxy-[sulfur-carrier protein] => 2-[(2R,5Z)-2-Carboxy-4-methylthiazol-5(2H)-ylidene]ethyl phosphate. 1-Deoxy-D-xylulose 5-phosphate + Iminoglycine + Thiocarboxy-[sulfur-carrier protein] <=> 2-[(2R,5Z)-2-Carboxy-4-methylthiazol-5(2H)-ylidene]ethyl phosphate + Sulfur-carrier protein + 2 H2O (R10247, EC 2.8.1.10). Catalysed by thiazole synthase: M634_01650.
(5) 2-[(2R,5Z)-2-Carboxy-4-methylthiazol-5(2H)-ylidene]ethyl phosphate => 2-(2-Carboxy-4-methylthiazol-5-yl)ethyl phosphate. Reaction R09977. No gene is listed for this step.
(6) New starting compound: Aminoimidazole ribotide => 4-Amino-2-methyl-5-(phosphooxymethyl)pyrimidine. Aminoimidazole ribotide + S-Adenosyl-L-methionine <=> 4-Amino-2-methyl-5-(phosphooxymethyl)pyrimidine + 5'-Deoxyadenosine + L-Methionine + Formate + CO (R03472, EC 4.1.99.17). Catalysed by phosphomethylpyrimidine synthase: M634_01670.
(7) 4-Amino-2-methyl-5-(phosphooxymethyl)pyrimidine => 4-Amino-5-hydroxymethyl-2-methylpyrimidine diphosphate. ATP + 4-Amino-2-methyl-5-(phosphooxymethyl)pyrimidine <=> ADP + 4-Amino-5-hydroxymethyl-2-methylpyrimidine diphosphate (R04509, EC 2.7.4.7). Catalysed by hydroxymethylpyrimidine/phosphomethylpyrimidine kinase: M634_18740.
(8) 4-Amino-5-hydroxymethyl-2-methylpyrimidine diphosphate + 2-(2-Carboxy-4-methylthiazol-5-yl)ethyl phosphate => Thiamin monophosphate. 4-Amino-5-hydroxymethyl-2-methylpyrimidine diphosphate + 2-(2-Carboxy-4-methylthiazol-5-yl)ethyl phosphate <=> Thiamin monophosphate + Diphosphate + CO2 (R10712, EC 2.5.1.3). Catalysed by thiamine-phosphate pyrophosphorylase: thiE (M634_01665), M634_18710.
(9) Thiamin monophosphate => Thiamin diphosphate. ATP + Thiamin monophosphate <=> ADP + Thiamin diphosphate (R00617, EC 2.7.4.16). Catalysed by thiamine-monophosphate kinase: M634_05340.

Thiamine salvage pathway, HMP/HET => TMP (module M00899, complete in this genome)
(1) 5-(2-Hydroxyethyl)-4-methylthiazole => 4-Methyl-5-(2-phosphooxyethyl)thiazole. ATP + 5-(2-Hydroxyethyl)-4-methylthiazole <=> ADP + 4-Methyl-5-(2-phosphooxyethyl)thiazole (R04448, EC 2.7.1.50). Catalysed by hydroxyethylthiazole kinase: M634_18715.
(2) New starting compound: 4-Amino-5-hydroxymethyl-2-methylpyrimidine => 4-Amino-2-methyl-5-(phosphooxymethyl)pyrimidine. ATP + 4-Amino-5-hydroxymethyl-2-methylpyrimidine <=> ADP + 4-Amino-2-methyl-5-(phosphooxymethyl)pyrimidine (R03471, EC 2.7.1.49). Catalysed by hydroxymethylpyrimidine/phosphomethylpyrimidine kinase: M634_18740.
(3) 4-Amino-2-methyl-5-(phosphooxymethyl)pyrimidine => 4-Amino-5-hydroxymethyl-2-methylpyrimidine diphosphate. Reaction R04509 (M634_18740), as in step 7 of module M00127.
(4) 4-Amino-5-hydroxymethyl-2-methylpyrimidine diphosphate + 4-Methyl-5-(2-phosphooxyethyl)thiazole => Thiamin monophosphate. 4-Amino-5-hydroxymethyl-2-methylpyrimidine diphosphate + 4-Methyl-5-(2-phosphooxyethyl)thiazole <=> Diphosphate + Thiamin monophosphate (R03223, EC 2.5.1.3). Catalysed by thiamine-phosphate pyrophosphorylase: thiE, M634_18710.

Further reactions
Thiamin monophosphate => Thiamine. Thiamin monophosphate + H2O <=> Thiamine + Orthophosphate (R02135, EC 3.1.3.1, 3.1.3.100). Catalysed by alkaline phosphatase: M634_13000, M634_23250; ribosome biogenesis GTPase / thiamine phosphate phosphatase: M634_00635, M634_17600.
Thiamin diphosphate => Thiamin monophosphate. Thiamin diphosphate + H2O <=> Thiamin monophosphate + Orthophosphate (R00615, EC 3.6.1.-). Catalysed by ribosome biogenesis GTPase / thiamine phosphate phosphatase: M634_00635, M634_17600.
Thiamin diphosphate => Thiamin triphosphate. Thiamin diphosphate + ADP <=> Thiamin triphosphate + AMP (R11319, EC 2.7.4.3). Catalysed by adenylate kinase: adk (M634_06125).
Thiamine => 4-Amino-5-hydroxymethyl-2-methylpyrimidine + 5-(2-Hydroxyethyl)-4-methylthiazole. Thiamine + H2O <=> 4-Amino-5-hydroxymethyl-2-methylpyrimidine + 5-(2-Hydroxyethyl)-4-methylthiazole + H+ (R02133, EC 3.5.99.2). Catalysed by thiaminase (transcriptional activator TenA): M634_18720.
Thiamine => Thiamin monophosphate. ATP + Thiamine <=> ADP + Thiamin monophosphate (R02134, EC 2.7.1.89). Catalysed by thiamine kinase: M634_06860.
4-Amino-5-aminomethyl-2-methylpyrimidine => 4-Amino-5-hydroxymethyl-2-methylpyrimidine. 4-Amino-5-aminomethyl-2-methylpyrimidine + H2O <=> 4-Amino-5-hydroxymethyl-2-methylpyrimidine + Ammonia (R09993, EC 3.5.99.2). Catalysed by thiaminase (transcriptional activator TenA): M634_18720.
D-Glyceraldehyde 3-phosphate + Pyruvate => 1-Deoxy-D-xylulose 5-phosphate. Pyruvate + D-Glyceraldehyde 3-phosphate <=> 1-Deoxy-D-xylulose 5-phosphate + CO2 (R05636, EC 2.2.1.7). Catalysed by 1-deoxy-D-xylulose-5-phosphate synthase: M634_05350.
[Enzyme]-cysteine + L-Cysteine => [Enzyme]-S-sulfanylcysteine. [Enzyme]-cysteine + L-Cysteine <=> [Enzyme]-S-sulfanylcysteine + L-Alanine (R07460, EC 2.8.1.7). Catalysed by cysteine desulfurase: M634_04875.

Modules complete in this genome
Thiamine biosynthesis, prokaryotes, AIR (+ DXP/tyrosine) => TMP/TPP (M00127)
Thiamine salvage pathway, HMP/HET => TMP (M00899)
